AGORA2 Escherichia coli 8 0569: Thiamine metabolism
Organism: Escherichia coli 8 0569
15 reactions and 23 genes.

1. 4-amino-5-hydroxymethyl-2-methylpyrimidine synthetase (AHMMPS)
   5-amino-1-(5-phospho-D-ribosyl)imidazole + H2O → 4-Amino-5-hydroxymethyl-2-methylpyrimidine + glycolaldehyde + 0.5 O2 + phosphate  (cytosol)
   Genes: BC17_RS02210

2. hydroxymethylpyrimidine kinase (ATP) (HMPK1), EC 2.7.1.49
   4-Amino-5-hydroxymethyl-2-methylpyrimidine + ATP → 4-Amino-2-methyl-5-phosphomethylpyrimidine + ADP + H+  (cytosol)
   Genes: BC17_RS11945

3. phosphomethylpyrimidine kinase (PMPK), EC 2.7.4.7
   4-Amino-2-methyl-5-phosphomethylpyrimidine + ATP → 2-Methyl-4-amino-5-hydroxymethylpyrimidine diphosphate + ADP  (cytosol)
   Genes: 1005464.3.2073_18.peg

4. thiamine-phosphate diphosphorylase (TMPPP), EC 2.5.1.3
   2-Methyl-4-amino-5-hydroxymethylpyrimidine diphosphate + 4-Methyl-5-(2-phosphoethyl)-thiazole + H+ → Diphosphate + Thiamin monophosphate  (cytosol)
   Genes: BC17_RS02215

5. Thiamin Phosphatase (THMP), EC 3.1.3.1, 3.1.3.100, 3.1.3.2
   H2O + Thiamin monophosphate → phosphate + Thiamin  (cytosol)
   Genes: WP_001373522.1

6. thiamine kinase (TMK), EC 2.7.1.89
   ATP + Thiamin → ADP + H+ + Thiamin monophosphate  (cytosol)
   Genes: WP_001116592.1 or BC17_RS16535

7. thiamine-phosphate kinase (TMPK), EC 2.7.4.16
   ATP + Thiamin monophosphate → ADP + Thiamine diphosphate  (cytosol)
   Genes: BC17_RS19595 or WP_000742109.1

8. Thiamine-phosphate diphosphorylase (TMPPP_1)
   2-Methyl-4-amino-5-hydroxymethylpyrimidine diphosphate + 4-Methyl-5-[2-(phosphonooxy)ethyl]-1,3-thiazole-2-carboxylate + 2 H+ ⇌ CO2 + Diphosphate + Thiamin monophosphate  (cytosol)
   Genes: 1005464.3.4171_5.peg

9. thiaminase (TMN), EC 3.5.99.2
   H2O + Thiamin → 4-Amino-5-hydroxymethyl-2-methylpyrimidine + 4-Methyl-5-(2-hydroxyethyl)-thiazole + H+  (cytosol)
   Genes: BC17_RS18375 or WP_001237072.1 or WP_000766900.1

10. hydroxyethylthiazole kinase (HETZK), EC 2.7.1.50
   4-Methyl-5-(2-hydroxyethyl)-thiazole + ATP → 4-Methyl-5-(2-phosphoethyl)-thiazole + ADP + H+  (cytosol)
   Genes: WP_001195638.1 or BC17_RS11940

11. 4-amino-2-methyl-5-phosphomethylpyrimidine synthetase (AMPMS2)
   5-amino-1-(5-phospho-D-ribosyl)imidazole + H2O + NAD+ → 4-Amino-2-methyl-5-phosphomethylpyrimidine + 2 Formate + 3 H+ + NADH  (cytosol)

12. 4-amino-2-methyl-5-phosphomethylpyrimidine synthetase (AMPMS3)
   5-amino-1-(5-phospho-D-ribosyl)imidazole + S-Adenosyl-L-methionine → 4-Amino-2-methyl-5-phosphomethylpyrimidine + carbon monoxide + 5-Deoxyadenosine + Formate + 2 H+ + L-methionine  (cytosol)
   Genes: 1005464.3.4172_16.peg

13. tRNA uracil 4-sulfurtransferase (THII)
   Adenylyl-[ThiS protein] + S-sulfanylcysteine-[IscS protein] + NADPH ⇌ AMP + HS-[IscS protein] + NADP+ + Thiocarboxy-[ThiS protein]  (cytosol)
   Genes: 1005464.3.413_15.peg

14. Thiazole synthase (DXYTST)
   1-deoxy-D-xylulose 5-phosphate + Iminoglycine + Thiocarboxy-[ThiS protein] ⇌ 2-[(2R,5Z)-2-Carboxy-4-methylthiazol-5(2H)-ylidene]ethyl phosphate + 2 H2O + H+ + [ThiS protein]  (cytosol)
   Genes: 1005464.3.4168.peg

15. thiazole phosphate synthesis (THZPSN)
   ATP + L-cysteine + 1-deoxy-D-xylulose 5-phosphate + L-tyrosine → 4-Hydroxy-benzyl alcohol + 4-Methyl-5-(2-phosphoethyl)-thiazole + L-alanine + AMP + CO2 + H2O + H+ + Diphosphate  (cytosol)
   Genes: BC17_RS02230 and BC17_RS02225 and unknown gene and (BC17_RS02220 or BC17_RS08720) and unknown gene and WP_000577988.1

Genes: BC17_RS02210, 1005464.3.4172_16.peg, 1005464.3.4168.peg, WP_001195638.1, BC17_RS11940, BC17_RS11945, 1005464.3.2073_18.peg, 1005464.3.413_15.peg, WP_001373522.1, BC17_RS02230, BC17_RS02225, BC17_RS02220, BC17_RS08720, WP_000577988.1, WP_001116592.1, BC17_RS16535, BC17_RS18375, WP_001237072.1, WP_000766900.1, BC17_RS19595, WP_000742109.1, BC17_RS02215, 1005464.3.4171_5.peg